A KEGG organism pathway
Organism: Desulfuromonas soudanensis (Prokaryotes > Bacteria > Thermodesulfobacteriota > Desulfuromonas) (part 2 of 2)
The steps and any description are KEGG's general ones. This genome's genes are matched to them by orthology.

## Further reactions
trans,trans-Farnesyl diphosphate <=> di-trans,poly-cis-Undecaprenyl diphosphate. trans,trans-Farnesyl diphosphate + 8 Isopentenyl diphosphate <=> di-trans,poly-cis-Undecaprenyl diphosphate + 8 Diphosphate (R06447, EC 2.5.1.31). Catalysed by undecaprenyl diphosphate synthase: uppS (DSOUD_1333).
trans,trans-Farnesyl diphosphate <=> all-trans-Octaprenyl diphosphate. trans,trans-Farnesyl diphosphate + 5 Isopentenyl diphosphate <=> all-trans-Octaprenyl diphosphate + 5 Diphosphate (R09248, EC 2.5.1.90). Catalysed by octaprenyl-diphosphate synthase: ispB (DSOUD_2310).
S-Farnesyl protein <=> Protein C-terminal S-farnesyl-L-cysteine. S-Farnesyl protein + H2O <=> Protein C-terminal S-farnesyl-L-cysteine + Peptide (R09845, EC 3.4.24.84). Catalysed by STE24 endopeptidase: DSOUD_3055.
Acyl-carrier protein + Malonyl-CoA <=> Malonyl-[acyl-carrier protein]. Malonyl-CoA + Acyl-carrier protein <=> CoA + Malonyl-[acyl-carrier protein] (R01626, EC 2.3.1.39). Catalysed by [acyl-carrier-protein] S-malonyltransferase: DSOUD_0378, fabD (DSOUD_2033).
Acetyl-CoA <=> Malonyl-CoA. ATP + Acetyl-CoA + HCO3- <=> ADP + Orthophosphate + Malonyl-CoA (R00742, EC 6.4.1.2). Catalysed by acetyl-CoA carboxylase, biotin carboxylase subunit: accC (DSOUD_2138); acetyl-CoA carboxylase carboxyl transferase subunit alpha: accA (DSOUD_1638); acetyl-CoA carboxylase carboxyl transferase subunit beta: accD (DSOUD_2810); acetyl-CoA carboxylase biotin carboxyl carrier protein: accB (DSOUD_2139).
Propanoyl-CoA + Acetyl-CoA <=> 2-Methylacetoacetyl-CoA. Propanoyl-CoA + Acetyl-CoA <=> CoA + 2-Methylacetoacetyl-CoA (R00927, EC 2.3.1.16). Catalysed by acetyl-CoA acyltransferase: DSOUD_2007, DSOUD_2215.
Malonyl-CoA <=> Dodecanoyl-[acyl-carrier protein]. Malonyl-CoA + Acetyl-CoA <=> Dodecanoyl-[acyl-carrier protein] (R11671). Catalysed by 3-oxoacyl-[acyl-carrier protein] reductase: DSOUD_1214, fabG (DSOUD_2032); enoyl-[acyl-carrier protein] reductase I: fabI (DSOUD_2240); [acyl-carrier-protein] S-malonyltransferase: DSOUD_0378, fabD.
L-Aspartate <=> Oxaloacetate. L-Aspartate + 2-Oxoglutarate <=> Oxaloacetate + L-Glutamate (R00355, EC 2.6.1.1). Catalysed by aspartate aminotransferase: DSOUD_1379.
Oxaloacetate <=> Phosphoenolpyruvate. ATP + Oxaloacetate <=> ADP + Phosphoenolpyruvate + CO2 (R00341, EC 4.1.1.49). Catalysed by phosphoenolpyruvate carboxykinase (ATP): DSOUD_0091, DSOUD_1371.
Pyruvate <=> Phosphoenolpyruvate. ATP + Pyruvate + H2O <=> AMP + Phosphoenolpyruvate + Orthophosphate (R00199, EC 2.7.9.2). Catalysed by pyruvate, water dikinase: ppsA (DSOUD_1728).
Pyruvate <=> Phosphoenolpyruvate. ATP + Pyruvate <=> ADP + Phosphoenolpyruvate (R00200, EC 2.7.1.40). Catalysed by pyruvate kinase: pyk (DSOUD_3571).
Pyruvate <=> Acetyl-CoA. Pyruvate + CoA + NAD+ <=> Acetyl-CoA + CO2 + NADH + H+ (R00209, EC 1.2.1.104). Catalysed by pyruvate dehydrogenase E1 component subunit alpha: pdhA (DSOUD_2781), bkdA (DSOUD_2892); pyruvate dehydrogenase E1 component subunit beta: pdhB (DSOUD_2780), bkdB (DSOUD_2893); dihydrolipoyl dehydrogenase: lpdA-1; pyruvate dehydrogenase E2 component (dihydrolipoyllysine-residue acetyltransferase): DSOUD_2779, bkdF (DSOUD_2894).
Pyruvate <=> Acetyl-CoA. 2 Reduced ferredoxin + Acetyl-CoA + CO2 + 2 H+ <=> 2 Oxidized ferredoxin + Pyruvate + CoA (R01196, EC 1.2.7.1, 1.2.7.11). Catalysed by 2-oxoglutarate/2-oxoacid ferredoxin oxidoreductase subunit alpha: korA (DSOUD_1470), vorA (DSOUD_1747); 2-oxoglutarate/2-oxoacid ferredoxin oxidoreductase subunit beta: korB (DSOUD_1469), vorB (DSOUD_1748); pyruvate-ferredoxin/flavodoxin oxidoreductase: por-1 (DSOUD_0297), por-2 (DSOUD_0375).
4-Coumarate <=> 4-Hydroxystyrene. 4-Coumarate <=> 4-Hydroxystyrene + CO2 (R02952, EC 4.1.1.102). Catalysed by flavin prenyltransferase: DSOUD_0277.
Sinapyl alcohol <=> Syringyl lignin (R03919, EC 1.11.1.21). Catalysed by catalase-peroxidase: katG (DSOUD_1030).
L-Tyrosine <=> 3-(4-Hydroxyphenyl)pyruvate. L-Tyrosine + 2-Oxoglutarate <=> 3-(4-Hydroxyphenyl)pyruvate + L-Glutamate (R00734, EC 2.6.1.1, 2.6.1.9). Catalysed by histidinol-phosphate aminotransferase: hisC; aspartate aminotransferase: DSOUD_1379.
Coniferyl alcohol <=> Guaiacyl lignin (R02596, EC 1.11.1.21). Catalysed by catalase-peroxidase: katG.
4-Coumaryl alcohol <=> p-Hydroxyphenyl lignin (R04007, EC 1.11.1.21). Catalysed by catalase-peroxidase: katG.
Dimethylallyl diphosphate <=> tRNA containing 6-isopentenyladenosine. Dimethylallyl diphosphate + tRNA adenine <=> Diphosphate + tRNA containing 6-isopentenyladenosine (R01122, EC 2.5.1.75). Catalysed by tRNA dimethylallyltransferase: miaA (DSOUD_1712), DSOUD_3457.
Dimethylallyl diphosphate <=> 1-Hydroxy-2-methyl-2-butenyl 4-diphosphate. Dimethylallyl diphosphate + 2 Oxidized ferredoxin + H2O <=> 1-Hydroxy-2-methyl-2-butenyl 4-diphosphate + 2 Reduced ferredoxin + 2 H+ (R08210, EC 1.17.7.4). Catalysed by 4-hydroxy-3-methylbut-2-en-1-yl diphosphate reductase: ispH.
Chorismate <=> 3-[(1-Carboxyvinyl)oxy]benzoate. Chorismate <=> 3-[(1-Carboxyvinyl)oxy]benzoate + H2O (R10666, EC 4.2.1.151). Catalysed by chorismate dehydratase: mqnA (DSOUD_2134).
3-[(1-Carboxyvinyl)oxy]benzoate <=> 6-Amino-6-deoxyfutalosine. S-Adenosyl-L-methionine + 3-[(1-Carboxyvinyl)oxy]benzoate + H2O <=> 6-Amino-6-deoxyfutalosine + L-Methionine + HCO3- (R10667, EC 2.5.1.120). Catalysed by aminodeoxyfutalosine synthase: mqnC-2 (DSOUD_0278).
Dehypoxanthine futalosine <=> Cyclic dehypoxanthine futalosine. Dehypoxanthine futalosine + S-Adenosyl-L-methionine <=> Cyclic dehypoxanthine futalosine + 5'-Deoxyadenosine + L-Methionine (R08588, EC 1.21.98.1). Catalysed by cyclic dehypoxanthinyl futalosine synthase: mqnC-1 (DSOUD_0279).
Cyclic dehypoxanthine futalosine <=> 1,4-Dihydroxy-6-naphthoate. Cyclic dehypoxanthine futalosine <=> 1,4-Dihydroxy-6-naphthoate + Glycerone (R08589, EC 4.1.99.29). Catalysed by 5,8-dihydroxy-2-naphthoate synthase: mqnD (DSOUD_0019).
Menaquinone <=> Menaquinol. Menaquinone + H+ + NADH <=> Menaquinol + NAD+ (R02964, EC 1.6.5.2). Catalysed by NAD(P)H dehydrogenase (quinone): wrbA (DSOUD_1170).
6-Amino-6-deoxyfutalosine <=> Futalosine. 6-Amino-6-deoxyfutalosine + H2O <=> Futalosine + Ammonia (R10695, EC 3.5.4.40). Catalysed by aminodeoxyfutalosine deaminase: DSOUD_1592.
Futalosine <=> Dehypoxanthine futalosine. Futalosine + H2O <=> Dehypoxanthine futalosine + Hypoxanthine (R08587, EC 3.2.2.26). Catalysed by futalosine hydrolase: mqnB (DSOUD_0020).
Phylloquinol <=> Phylloquinone. Phylloquinone + NADH + H+ <=> Phylloquinol + NAD+ (R03816, EC 1.6.5.2). Catalysed by NAD(P)H dehydrogenase (quinone): wrbA.
L-Valine <=> 3-Methyl-2-oxobutanoic acid. L-Valine + Pyruvate <=> 3-Methyl-2-oxobutanoic acid + L-Alanine (R01215, EC 2.6.1.66). Catalysed by alanine-synthesizing transaminase: DSOUD_0341.
2-Oxoglutarate <=> Succinyl-CoA. 2 Reduced ferredoxin + Succinyl-CoA + CO2 + 2 H+ <=> 2 Oxidized ferredoxin + 2-Oxoglutarate + CoA (R01197, EC 1.2.7.11, 1.2.7.3). Catalysed by 2-oxoglutarate/2-oxoacid ferredoxin oxidoreductase subunit alpha: korA, vorA; 2-oxoglutarate/2-oxoacid ferredoxin oxidoreductase subunit beta: korB, vorB; 2-oxoglutarate ferredoxin oxidoreductase subunit delta: korD (DSOUD_1471), vorD (DSOUD_1746); 2-oxoglutarate ferredoxin oxidoreductase subunit gamma: korC (DSOUD_1468), vorC (DSOUD_1749).
2-Oxoglutarate <=> Succinyl-CoA. 2-Oxoglutarate + CoA + NAD+ <=> Succinyl-CoA + CO2 + NADH + H+ (R08549, EC 1.2.1.105). Catalysed by 2-oxoglutarate dehydrogenase E1 component: sucA (DSOUD_3142); dihydrolipoyl dehydrogenase: lpdA-1; 2-oxoglutarate dehydrogenase E2 component (dihydrolipoamide succinyltransferase): sucB (DSOUD_3141).
L-Glutamate <=> 2-Oxoglutarate. 2 L-Glutamate + NADP+ <=> L-Glutamine + 2-Oxoglutarate + NADPH + H+ (R00114, EC 1.4.1.13). Catalysed by glutamate synthase (NADPH) large chain: gltS (DSOUD_3134).
L-Glutamate <=> L-Glutamyl 5-phosphate. ATP + L-Glutamate <=> ADP + L-Glutamyl 5-phosphate (R00239, EC 2.7.2.11). Catalysed by glutamate 5-kinase: proB (DSOUD_0499).
L-Glutamate <=> N-Acetyl-L-glutamate. Acetyl-CoA + L-Glutamate <=> CoA + N-Acetyl-L-glutamate (R00259, EC 2.3.1.1). Catalysed by amino-acid N-acetyltransferase: argA (DSOUD_1114); glutamate N-acetyltransferase / amino-acid N-acetyltransferase: argJ (DSOUD_1117).
N-Acetyl-L-glutamate <=> N-Acetyl-L-glutamate 5-phosphate. ATP + N-Acetyl-L-glutamate <=> ADP + N-Acetyl-L-glutamate 5-phosphate (R02649, EC 2.7.2.8). Catalysed by acetylglutamate kinase: argB (DSOUD_0925).
Uroporphyrinogen I <=> Coproporphyrinogen I. Uroporphyrinogen I <=> Coproporphyrinogen I + 4 CO2 (R04972, EC 4.1.1.37). Catalysed by uroporphyrinogen decarboxylase: hemE.
Coproporphyrinogen III <=> Coproporphyrin III. Coproporphyrinogen III + 3 Oxygen <=> Coproporphyrin III + 3 Hydrogen peroxide (R04178, EC 1.3.3.15). Catalysed by protoporphyrinogen/coproporphyrinogen III oxidase: hemY.
Heme <=> Heme O. Heme + H2O + trans,trans-Farnesyl diphosphate <=> Heme O + Diphosphate (R07411, EC 2.5.1.141). Catalysed by heme o synthase: ctaB (DSOUD_0983).
3-Phospho-D-glycerate <=> 3-Phospho-D-glyceroyl phosphate. ATP + 3-Phospho-D-glycerate <=> ADP + 3-Phospho-D-glyceroyl phosphate (R01512, EC 2.7.2.3). Catalysed by phosphoglycerate kinase: pgk (DSOUD_1776).
3-Phospho-D-glycerate <=> 3-Phosphonooxypyruvate. 3-Phospho-D-glycerate + NAD+ <=> 3-Phosphonooxypyruvate + NADH + H+ (R01513, EC 1.1.1.95). Catalysed by D-3-phosphoglycerate dehydrogenase / 2-oxoglutarate reductase: serA (DSOUD_0015), DSOUD_3398.
L-Serine <=> Pyruvate. L-Serine <=> Pyruvate + Ammonia (R00220, EC 4.3.1.19). Catalysed by threonine dehydratase: DSOUD_2214, tdcB (DSOUD_3566).
L-Serine <=> O-Phospho-L-serine. O-Phospho-L-serine + H2O <=> L-Serine + Orthophosphate (R00582, EC 3.1.3.3). Catalysed by phosphoserine phosphatase: DSOUD_2493.
L-Cystathionine <=> L-Homocysteine. L-Cystathionine + H2O <=> L-Homocysteine + Ammonia + Pyruvate (R01286, EC 4.4.1.13). Catalysed by cysteine-S-conjugate beta-lyase: metC-2 (DSOUD_3220).
L-Homocysteine <=> L-Methionine. 5-Methyltetrahydrofolate + L-Homocysteine <=> Tetrahydrofolate + L-Methionine (R00946, EC 2.1.1.13). Catalysed by 5-methyltetrahydrofolate--homocysteine methyltransferase: metH (DSOUD_0654); methionine synthase / methylenetetrahydrofolate reductase (NADH): metF-2 (DSOUD_3430).
2-(2'-Methylthio)ethylmalic acid <=> 3-(2'-Methylthio)ethylmalic acid (R08620, EC 4.2.1.170). Catalysed by 3-isopropylmalate/(R)-2-methylmalate dehydratase large subunit: leuC.
2-Oxo-5-methylthiopentanoic acid <=> Homomethionine. 2-Oxo-5-methylthiopentanoic acid + L-Amino acid <=> Homomethionine + 2-Oxo acid (R08622, EC 2.6.1.-). Catalysed by branched-chain amino acid aminotransferase: DSOUD_1057, ilvE.
2-Phospho-D-glycerate <=> Phosphoenolpyruvate. 2-Phospho-D-glycerate <=> Phosphoenolpyruvate + H2O (R00658, EC 4.2.1.11). Catalysed by enolase 1/2/3: eno (DSOUD_1649).
2-Phospho-D-glycerate <=> 3-Phospho-D-glycerate (R01518, EC 5.4.2.12). Catalysed by 2,3-bisphosphoglycerate-independent phosphoglycerate mutase: gpmI (DSOUD_0492); 2,3-bisphosphoglycerate-independent phosphoglycerate mutase: DSOUD_1744.
Ammonia <=> Carbamoyl phosphate. ATP + Ammonia + HCO3- <=> ADP + Carbamoyl phosphate + H2O (R00150, EC 2.7.2.2). Catalysed by carbamate kinase: cpkA (DSOUD_1796).
Ammonia <=> L-Glutamine. L-Glutamine + H2O <=> L-Glutamate + Ammonia (R00256, EC 3.5.1.2, 6.3.5.5). Catalysed by carbamoyl-phosphate synthase large subunit: carB; carbamoyl-phosphate synthase small subunit: carA; phosphoribosylformylglycinamidine synthase subunit PurQ / glutaminase: purQ (DSOUD_1781).
L-Proline <=> (S)-1-Pyrroline-5-carboxylate. L-Proline + NAD+ <=> (S)-1-Pyrroline-5-carboxylate + NADH + H+ (R01248, EC 1.5.1.2). Catalysed by pyrroline-5-carboxylate reductase: proC (DSOUD_0713).
L-Proline <=> (S)-1-Pyrroline-5-carboxylate. L-Proline + NADP+ <=> (S)-1-Pyrroline-5-carboxylate + NADPH + H+ (R01251, EC 1.5.1.2). Catalysed by pyrroline-5-carboxylate reductase: proC.
L-Proline <=> (S)-1-Pyrroline-5-carboxylate. L-Proline + Quinone <=> (S)-1-Pyrroline-5-carboxylate + Hydroquinone (R01253, EC 1.5.5.2). Catalysed by proline dehydrogenase: DSOUD_2012.
ATP + Glycerol <=> ADP + sn-Glycerol 3-phosphate (R00847, EC 2.7.1.30). Catalysed by glycerol kinase: glpK (DSOUD_2995).
CDP-diacylglycerol <=> Phosphatidylserine. CDP-diacylglycerol + L-Serine <=> CMP + Phosphatidylserine (R01800, EC 2.7.8.8). Catalysed by CDP-diacylglycerol---serine O-phosphatidyltransferase: DSOUD_1004, pssA (DSOUD_1343).
Phosphatidylserine <=> Phosphatidylethanolamine. Phosphatidylserine <=> Phosphatidylethanolamine + CO2 (R02055, EC 4.1.1.65). Catalysed by phosphatidylserine decarboxylase: DSOUD_1342.
Phosphatidylethanolamine <=> Phosphatidate. Phosphatidylethanolamine + H2O <=> Ethanolamine + Phosphatidate (R02051, EC 3.1.4.4). Catalysed by phospholipase D1/2: DSOUD_0424.
Phosphatidate <=> CDP-diacylglycerol. CTP + Phosphatidate <=> Diphosphate + CDP-diacylglycerol (R01799, EC 2.7.7.41). Catalysed by phosphatidate cytidylyltransferase: DSOUD_1334.
Phosphatidylcholine <=> Phosphatidate. Phosphatidylcholine + H2O <=> Phosphatidate + Choline (R01310, EC 3.1.4.4). Catalysed by phospholipase D1/2: DSOUD_0424.
Phosphatidate <=> 1-Acyl-sn-glycerol 3-phosphate. Phosphatidate + CoA <=> 1-Acyl-sn-glycerol 3-phosphate + Acyl-CoA (R02241, EC 2.3.1.51). Catalysed by 1-acyl-sn-glycerol-3-phosphate acyltransferase: DSOUD_0945, DSOUD_1219, DSOUD_1914.
1,2-Diacyl-sn-glycerol <=> Phosphatidate. ATP + 1,2-Diacyl-sn-glycerol <=> ADP + Phosphatidate (R02240, EC 2.7.1.107). Catalysed by diacylglycerol kinase (ATP): DSOUD_1653; diacylglycerol kinase (ATP): DSOUD_0737.
Phosphatidylcholine <=> (9Z,12Z,15Z)-Octadecatrienoic acid. Phosphatidylcholine + H2O <=> 1-Acyl-sn-glycero-3-phosphocholine + (9Z,12Z,15Z)-Octadecatrienoic acid (R07859, EC 3.1.1.4). Catalysed by phospholipase A1/A2: DSOUD_3240.
Phosphatidylcholine <=> (9Z,12Z,15Z)-Octadecatrienoic acid. Phosphatidylcholine + H2O <=> 2-Acyl-sn-glycero-3-phosphocholine + (9Z,12Z,15Z)-Octadecatrienoic acid (R07860, EC 3.1.1.32). Catalysed by phospholipase A1/A2: DSOUD_3240.
ADP <=> ATP. ATP + NDP <=> ADP + Nucleoside triphosphate (R00331, EC 2.7.4.6). Catalysed by nucleoside-diphosphate kinase: ndk (DSOUD_1194).
L-Glutamate 5-semialdehyde <=> L-Glutamyl 5-phosphate. L-Glutamate 5-semialdehyde + Orthophosphate + NADP+ <=> L-Glutamyl 5-phosphate + NADPH + H+ (R03313, EC 1.2.1.41). Catalysed by glutamate-5-semialdehyde dehydrogenase: proA (DSOUD_0498).
N-Acetyl-L-glutamate 5-semialdehyde <=> N-Acetyl-L-glutamate 5-phosphate. N-Acetyl-L-glutamate 5-semialdehyde + Orthophosphate + NADP+ <=> N-Acetyl-L-glutamate 5-phosphate + NADPH + H+ (R03443, EC 1.2.1.38). Catalysed by N-acetyl-gamma-glutamyl-phosphate reductase: argC (DSOUD_1357).
S-Adenosylmethioninamine + Putrescine <=> Spermidine. S-Adenosylmethioninamine + Putrescine <=> 5'-Methylthioadenosine + Spermidine (R01920, EC 2.5.1.16). Catalysed by spermidine synthase: DSOUD_0711.
sn-Glycerol 3-phosphate <=> Glycerone phosphate. sn-Glycerol 3-phosphate + NAD+ <=> Glycerone phosphate + NADH + H+ (R00842, EC 1.1.1.94). Catalysed by glycerol-3-phosphate dehydrogenase (NAD(P)+): gpsA (DSOUD_0007).
sn-Glycerol 3-phosphate <=> Glycerone phosphate. sn-Glycerol 3-phosphate + NADP+ <=> Glycerone phosphate + NADPH + H+ (R00844, EC 1.1.1.94). Catalysed by glycerol-3-phosphate dehydrogenase (NAD(P)+): gpsA.
sn-Glycerol 3-phosphate <=> Glycerone phosphate. sn-Glycerol 3-phosphate + FAD <=> Glycerone phosphate + FADH2 (R00848, EC 1.1.5.3). Catalysed by glycerol-3-phosphate dehydrogenase: DSOUD_3393.
sn-Glycerol 3-phosphate <=> 1-Acyl-sn-glycerol 3-phosphate. Acyl phosphate + sn-Glycerol 3-phosphate <=> 1-Acyl-sn-glycerol 3-phosphate + Orthophosphate (R12241, EC 2.3.1.275). Catalysed by acyl phosphate:glycerol-3-phosphate acyltransferase: plsY (DSOUD_0428).
D-Ribulose 5-phosphate <=> D-Xylulose 5-phosphate (R01529, EC 5.1.3.1). Catalysed by ribulose-phosphate 3-epimerase: rpe (DSOUD_3434).
2-Polyprenyl-6-methoxy-1,4-benzoquinone <=> 2-Polyprenyl-3-methyl-6-methoxy-1,4-benzoquinone. 2-Polyprenyl-6-methoxy-1,4-benzoquinone + S-Adenosyl-L-methionine <=> 2-Polyprenyl-3-methyl-6-methoxy-1,4-benzoquinone + S-Adenosyl-L-homocysteine (R08774). Catalysed by demethylmenaquinone methyltransferase / 2-methoxy-6-polyprenyl-1,4-benzoquinol methylase: DSOUD_2740.
D-Fructose 6-phosphate <=> D-Fructose 1,6-bisphosphate. ATP + D-Fructose 6-phosphate <=> ADP + D-Fructose 1,6-bisphosphate (R00756, EC 2.7.1.11). Catalysed by 6-phosphofructokinase 1: pfk-2 (DSOUD_2302); ATP-dependent phosphofructokinase / diphosphate-dependent phosphofructokinase: pfk-1 (DSOUD_2054).
D-Fructose 1,6-bisphosphate <=> Glycerone phosphate + D-Glyceraldehyde 3-phosphate (R01068, EC 4.1.2.13). Catalysed by fructose-bisphosphate aldolase, class II: DSOUD_2976.
D-Glyceraldehyde 3-phosphate <=> Glycerone phosphate (R01015, EC 5.3.1.1). Catalysed by triosephosphate isomerase (TIM): tpi (DSOUD_1775).
D-Glyceraldehyde 3-phosphate <=> 3-Phospho-D-glyceroyl phosphate. D-Glyceraldehyde 3-phosphate + Orthophosphate + NAD+ <=> 3-Phospho-D-glyceroyl phosphate + NADH + H+ (R01061, EC 1.2.1.12). Catalysed by glyceraldehyde 3-phosphate dehydrogenase (phosphorylating): gapA (DSOUD_1777), DSOUD_2977.
D-Glyceraldehyde 3-phosphate + D-Fructose 6-phosphate <=> D-Erythrose 4-phosphate + D-Xylulose 5-phosphate. D-Fructose 6-phosphate + D-Glyceraldehyde 3-phosphate <=> D-Erythrose 4-phosphate + D-Xylulose 5-phosphate (R01067, EC 2.2.1.1). Catalysed by transketolase: tkt (DSOUD_0343), tklA (DSOUD_0656), tklB (DSOUD_0657).
D-Glyceraldehyde 3-phosphate + Sedoheptulose 7-phosphate <=> D-Xylulose 5-phosphate + D-Ribose 5-phosphate. Sedoheptulose 7-phosphate + D-Glyceraldehyde 3-phosphate <=> D-Ribose 5-phosphate + D-Xylulose 5-phosphate (R01641, EC 2.2.1.1). Catalysed by transketolase: tkt, tklA, tklB.
D-Ribose 5-phosphate <=> 5-Phospho-alpha-D-ribose 1-diphosphate. ATP + D-Ribose 5-phosphate <=> AMP + 5-Phospho-alpha-D-ribose 1-diphosphate (R01049, EC 2.7.6.1). Catalysed by ribose-phosphate pyrophosphokinase: prsA (DSOUD_2678).
D-Ribose 5-phosphate <=> D-Ribulose 5-phosphate (R01056, EC 5.3.1.6). Catalysed by ribose 5-phosphate isomerase B: rpiB (DSOUD_2029).
D-Glyceraldehyde 3-phosphate + Sedoheptulose 7-phosphate <=> D-Erythrose 4-phosphate + D-Fructose 6-phosphate. Sedoheptulose 7-phosphate + D-Glyceraldehyde 3-phosphate <=> D-Erythrose 4-phosphate + D-Fructose 6-phosphate (R08575, EC 2.2.1.2). Catalysed by transaldolase: DSOUD_3448.
D-Fructose 6-phosphate <=> D-Fructose 1,6-bisphosphate. D-Fructose 1,6-bisphosphate + H2O <=> D-Fructose 6-phosphate + Orthophosphate (R00762, EC 3.1.3.11). Catalysed by fructose-1,6-bisphosphatase I: fbp (DSOUD_1467).
D-Fructose 6-phosphate <=> D-Fructose 1,6-bisphosphate. Diphosphate + D-Fructose 6-phosphate <=> Orthophosphate + D-Fructose 1,6-bisphosphate (R00764, EC 2.7.1.90). Catalysed by ATP-dependent phosphofructokinase / diphosphate-dependent phosphofructokinase: pfk-1.
2-Oxoadipate <=> Glutaryl-CoA. 2-Oxoadipate + CoA + NAD+ <=> Glutaryl-CoA + CO2 + NADH + H+ (R01933, EC 1.2.1.-). Catalysed by dihydrolipoyl dehydrogenase: lpdA-1; 2-oxoglutarate dehydrogenase E2 component (dihydrolipoamide succinyltransferase): sucB.
Indole <=> L-Tryptophan. L-Serine + Indole <=> L-Tryptophan + H2O (R00674, EC 4.2.1.20). Catalysed by tryptophan synthase alpha chain: trpA; tryptophan synthase beta chain: trpB1; tryptophan synthase beta chain: trpB2.
S-Adenosyl-L-methionine <=> S-Adenosylmethioninamine. S-Adenosyl-L-methionine + H+ <=> S-Adenosylmethioninamine + CO2 (R00178, EC 4.1.1.50). Catalysed by S-adenosylmethionine decarboxylase: DSOUD_2974.
L-Arginine <=> Agmatine. L-Arginine <=> Agmatine + CO2 (R00566, EC 4.1.1.19). Catalysed by arginine decarboxylase: speA (DSOUD_0710); arginine decarboxylase: DSOUD_0712.
Prephenate <=> 3-(4-Hydroxyphenyl)pyruvate. Prephenate + NAD+ <=> 3-(4-Hydroxyphenyl)pyruvate + CO2 + NADH + H+ (R01728, EC 1.3.1.12). Catalysed by prephenate dehydrogenase: tyrA (DSOUD_1381).
Isocitrate <=> Oxalosuccinate. Isocitrate + NADP+ <=> Oxalosuccinate + NADPH + H+ (R01899, EC 1.1.1.42). Catalysed by isocitrate dehydrogenase: icd (DSOUD_1473).
Oxalosuccinate <=> 2-Oxoglutarate. Oxalosuccinate <=> 2-Oxoglutarate + CO2 (R00268, EC 1.1.1.42). Catalysed by isocitrate dehydrogenase: icd.
(S)-Malate <=> Fumarate. (S)-Malate <=> Fumarate + H2O (R01082, EC 4.2.1.2). Catalysed by fumarate hydratase, class I: fumB (DSOUD_2216); fumarate hydratase, class II: aspA (DSOUD_0283).
alpha-D-Glucose 6-phosphate <=> beta-D-Glucose 6-phosphate (R02739, EC 5.3.1.9). Catalysed by glucose-6-phosphate isomerase: DSOUD_1708.
alpha-D-Glucose 6-phosphate <=> beta-D-Fructose 6-phosphate (R02740, EC 5.3.1.9). Catalysed by glucose-6-phosphate isomerase: DSOUD_1708.
alpha-D-Glucose 6-phosphate <=> D-Fructose 6-phosphate (R13199, EC 5.3.1.9). Catalysed by glucose-6-phosphate isomerase: DSOUD_1708.
D-Glucose 6-phosphate <=> D-Glucose. ATP + D-Glucose <=> ADP + D-Glucose 6-phosphate (R00299, EC 2.7.1.2). Catalysed by glucokinase: DSOUD_2055.
D-Glucose 6-phosphate <=> D-Fructose 6-phosphate (R00771, EC 5.3.1.9). Catalysed by glucose-6-phosphate isomerase: DSOUD_1708.
1D-myo-Inositol 3-phosphate <=> myo-Inositol. 1D-myo-Inositol 3-phosphate + H2O <=> myo-Inositol + Orthophosphate (R01187, EC 3.1.3.25). Catalysed by myo-inositol-1(or 4)-monophosphatase: hisN (DSOUD_1465).
Starch <=> D-Glucose 1-phosphate. Starch + Orthophosphate <=> Amylose + D-Glucose 1-phosphate (R02111, EC 2.4.1.1). Catalysed by glycogen phosphorylase: DSOUD_1841, glgP (DSOUD_3536); 4-alpha-glucanotransferase: malQ (DSOUD_1010).
Starch <=> Maltose + Dextrin. Starch <=> Dextrin + Maltose (R02112, EC 3.2.1.1). Catalysed by maltose alpha-D-glucosyltransferase / alpha-amylase: treS (DSOUD_0552).
Maltodextrin <=> Maltose. Maltodextrin + H2O <=> Maltose (R11262, EC 3.2.1.1). Catalysed by maltose alpha-D-glucosyltransferase / alpha-amylase: treS.
L-Homoserine <=> O-Succinyl-L-homoserine. Succinyl-CoA + L-Homoserine <=> CoA + O-Succinyl-L-homoserine (R01777, EC 2.3.1.46). Catalysed by homoserine O-acetyltransferase/O-succinyltransferase: metX (DSOUD_3222).
O-Succinyl-L-homoserine <=> Succinate + L-Cystathionine. O-Succinyl-L-homoserine + L-Cysteine <=> L-Cystathionine + Succinate (R03260, EC 2.5.1.48). Catalysed by cystathionine gamma-synthase: metC-1 (DSOUD_3215).
Succinate <=> Succinyl-CoA. ATP + Succinate + CoA <=> ADP + Orthophosphate + Succinyl-CoA (R00405, EC 6.2.1.5). Catalysed by succinyl-CoA synthetase alpha subunit: sucD (DSOUD_3446); succinyl-CoA synthetase beta subunit: sucC (DSOUD_3447).
Succinate <=> Fumarate. Quinone + Succinate <=> Hydroquinone + Fumarate (R02164, EC 1.3.5.1). Catalysed by succinate dehydrogenase flavoprotein subunit: frdA (DSOUD_1643); succinate dehydrogenase iron-sulfur subunit: frdB (DSOUD_1644); succinate dehydrogenase cytochrome b subunit: frdC (DSOUD_1642).
L-Threonine <=> 2-Oxobutanoate. L-Threonine <=> 2-Oxobutanoate + Ammonia (R00996, EC 4.3.1.19). Catalysed by threonine dehydratase: DSOUD_2214, tdcB.
Fe-coproporphyrin III <=> Coproporphyrin III. Fe-coproporphyrin III + 2 H+ <=> Coproporphyrin III + Fe2+ (R11329, EC 4.99.1.9). Catalysed by protoporphyrin/coproporphyrin ferrochelatase: hemH.
Aminofructose 6-phosphate <=> Iminoerythrose 4-phosphate. Aminofructose 6-phosphate + D-Ribose 5-phosphate <=> Iminoerythrose 4-phosphate + Sedoheptulose 7-phosphate (R06590, EC 2.2.1.1). Catalysed by transketolase: tkt, tklA, tklB.
AMP <=> ADP. ATP + AMP <=> 2 ADP (R00127, EC 2.7.4.3). Catalysed by adenylate kinase: adk (DSOUD_2828).
IMP <=> 1-(5'-Phosphoribosyl)-5-formamido-4-imidazolecarboxamide. IMP + H2O <=> 1-(5'-Phosphoribosyl)-5-formamido-4-imidazolecarboxamide (R01127, EC 3.5.4.10). Catalysed by phosphoribosylaminoimidazolecarboxamide formyltransferase / IMP cyclohydrolase: purH (DSOUD_2963).
IMP <=> Xanthosine 5'-phosphate. IMP + NAD+ + H2O <=> Xanthosine 5'-phosphate + NADH + H+ (R01130, EC 1.1.1.205). Catalysed by IMP dehydrogenase: guaB (DSOUD_1631).
Xanthosine 5'-phosphate <=> Xanthine. Xanthosine 5'-phosphate + Diphosphate <=> Xanthine + 5-Phospho-alpha-D-ribose 1-diphosphate (R02142, EC 2.4.2.8). Catalysed by hypoxanthine phosphoribosyltransferase: DSOUD_2445.
Xanthosine 5'-phosphate <=> Xanthosine. Xanthosine 5'-phosphate + H2O <=> Xanthosine + Orthophosphate (R02719, EC 3.1.3.5). Catalysed by 5'/3'-nucleotidase: surE (DSOUD_1956).
Xanthosine <=> Xanthine. Xanthosine + Orthophosphate <=> Xanthine + alpha-D-Ribose 1-phosphate (R02297, EC 2.4.2.1). Catalysed by purine-nucleoside phosphorylase: DSOUD_1201; purine/pyrimidine-nucleoside phosphorylase: DSOUD_0779.
Sulfate <=> Adenylyl sulfate. ATP + Sulfate <=> Diphosphate + Adenylyl sulfate (R00529, EC 2.7.7.4). Catalysed by bifunctional enzyme CysN/CysC: DSOUD_3212; sulfate adenylyltransferase subunit 2: cysD (DSOUD_3211).
N-Acetylornithine <=> L-Ornithine. N-Acetylornithine + H2O <=> Acetate + L-Ornithine (R00669, EC 3.5.1.16). Catalysed by acetylornithine deacetylase: DSOUD_3540.
Ethanol <=> Acetaldehyde. Ethanol + NAD+ <=> Acetaldehyde + NADH + H+ (R00754, EC 1.1.1.1). Catalysed by alcohol dehydrogenase: DSOUD_1075.
5-Phosphoribosylamine <=> 5-Phospho-alpha-D-ribose 1-diphosphate. 5-Phosphoribosylamine + Diphosphate + L-Glutamate <=> L-Glutamine + 5-Phospho-alpha-D-ribose 1-diphosphate + H2O (R01072, EC 2.4.2.14). Catalysed by amidophosphoribosyltransferase: purF (DSOUD_1782).
L-Leucine <=> 4-Methyl-2-oxopentanoate. L-Leucine + 2-Oxoglutarate <=> 4-Methyl-2-oxopentanoate + L-Glutamate (R01090, EC 2.6.1.42). Catalysed by branched-chain amino acid aminotransferase: DSOUD_1057, ilvE.
Butanoyl-CoA <=> Crotonoyl-CoA. Butanoyl-CoA + FAD <=> FADH2 + Crotonoyl-CoA (R01175, EC 1.3.8.1). Catalysed by butyryl-CoA dehydrogenase: DSOUD_0311.
beta-D-Glucose <=> beta-D-Glucose 6-phosphate. ATP + beta-D-Glucose <=> ADP + beta-D-Glucose 6-phosphate (R01600, EC 2.7.1.2). Catalysed by glucokinase: DSOUD_2055.
Apo-[acyl-carrier protein] <=> Acyl-carrier protein. CoA + Apo-[acyl-carrier protein] <=> Adenosine 3',5'-bisphosphate + Acyl-carrier protein (R01625, EC 2.7.8.7). Catalysed by holo-[acyl-carrier protein] synthase: acpS (DSOUD_2794).
alpha-D-Glucose <=> alpha-D-Glucose 6-phosphate. ATP + alpha-D-Glucose <=> ADP + alpha-D-Glucose 6-phosphate (R01786, EC 2.7.1.2). Catalysed by glucokinase: DSOUD_2055.
(S)-3-Hydroxybutanoyl-CoA <=> Acetoacetyl-CoA. (S)-3-Hydroxybutanoyl-CoA + NAD+ <=> Acetoacetyl-CoA + NADH + H+ (R01975, EC 1.1.1.35). Catalysed by 3-hydroxyacyl-CoA dehydrogenase / enoyl-CoA hydratase / 3-hydroxybutyryl-CoA epimerase: DSOUD_2782.
N-Acetylornithine <=> N-Acetyl-L-glutamate 5-semialdehyde. N-Acetylornithine + 2-Oxoglutarate <=> N-Acetyl-L-glutamate 5-semialdehyde + L-Glutamate (R02283, EC 2.6.1.11). Catalysed by acetylornithine/N-succinyldiaminopimelate aminotransferase: argD (DSOUD_0924).
(S)-3-Hydroxybutanoyl-CoA <=> Crotonoyl-CoA. (S)-3-Hydroxybutanoyl-CoA <=> Crotonoyl-CoA + H2O (R03026, EC 4.2.1.150, 4.2.1.17). Catalysed by short-chain-enoyl-CoA hydratase: DSOUD_0309; 3-hydroxyacyl-CoA dehydrogenase / enoyl-CoA hydratase / 3-hydroxybutyryl-CoA epimerase: DSOUD_2782.
(S)-2-Methylbutanoyl-CoA <=> 2-Methylbut-2-enoyl-CoA. (S)-2-Methylbutanoyl-CoA + Acceptor <=> 2-Methylbut-2-enoyl-CoA + Reduced acceptor (R03172, EC 1.3.8.1). Catalysed by butyryl-CoA dehydrogenase: DSOUD_0311.
5-Phosphoribosylamine <=> 5'-Phosphoribosylglycinamide. ATP + 5-Phosphoribosylamine + Glycine <=> ADP + Orthophosphate + 5'-Phosphoribosylglycinamide (R04144, EC 6.3.4.13). Catalysed by phosphoribosylamine---glycine ligase: purD (DSOUD_2962).
5'-Phosphoribosylglycinamide <=> 5'-Phosphoribosyl-N-formylglycinamide. 10-Formyltetrahydrofolate + 5'-Phosphoribosylglycinamide <=> Tetrahydrofolate + 5'-Phosphoribosyl-N-formylglycinamide (R04325, EC 2.1.2.2). Catalysed by phosphoribosylglycinamide formyltransferase 1: purN (DSOUD_1698).
5'-Phosphoribosyl-N-formylglycinamide <=> 2-(Formamido)-N1-(5'-phosphoribosyl)acetamidine. ATP + 5'-Phosphoribosyl-N-formylglycinamide + L-Glutamine + H2O <=> ADP + Orthophosphate + 2-(Formamido)-N1-(5'-phosphoribosyl)acetamidine + L-Glutamate (R04463, EC 6.3.5.3). Catalysed by phosphoribosylformylglycinamidine synthase subunit PurQ / glutaminase: purQ; phosphoribosylformylglycinamidine synthase subunit PurSL: purSL (DSOUD_1780).
2-(Formamido)-N1-(5'-phosphoribosyl)acetamidine <=> Aminoimidazole ribotide. ATP + 2-(Formamido)-N1-(5'-phosphoribosyl)acetamidine <=> ADP + Orthophosphate + Aminoimidazole ribotide (R04208, EC 6.3.3.1). Catalysed by phosphoribosylformylglycinamidine cyclo-ligase: purM (DSOUD_1699).
5-Carboxyamino-1-(5-phospho-D-ribosyl)imidazole <=> 1-(5-Phospho-D-ribosyl)-5-amino-4-imidazolecarboxylate (R07405, EC 5.4.99.18). Catalysed by 5-(carboxyamino)imidazole ribonucleotide mutase: purE (DSOUD_2961).
1-(5-Phospho-D-ribosyl)-5-amino-4-imidazolecarboxylate <=> 1-(5'-Phosphoribosyl)-5-amino-4-(N-succinocarboxamide)-imidazole. ATP + 1-(5-Phospho-D-ribosyl)-5-amino-4-imidazolecarboxylate + L-Aspartate <=> ADP + Orthophosphate + 1-(5'-Phosphoribosyl)-5-amino-4-(N-succinocarboxamide)-imidazole (R04591, EC 6.3.2.6). Catalysed by phosphoribosylaminoimidazole-succinocarboxamide synthase: purC (DSOUD_1102).
1-(5'-Phosphoribosyl)-5-amino-4-(N-succinocarboxamide)-imidazole <=> 1-(5'-Phosphoribosyl)-5-amino-4-imidazolecarboxamide. 1-(5'-Phosphoribosyl)-5-amino-4-(N-succinocarboxamide)-imidazole <=> Fumarate + 1-(5'-Phosphoribosyl)-5-amino-4-imidazolecarboxamide (R04559, EC 4.3.2.2). Catalysed by adenylosuccinate lyase: DSOUD_2584.
1-(5'-Phosphoribosyl)-5-amino-4-imidazolecarboxamide <=> 1-(5'-Phosphoribosyl)-5-formamido-4-imidazolecarboxamide. 10-Formyltetrahydrofolate + 1-(5'-Phosphoribosyl)-5-amino-4-imidazolecarboxamide <=> Tetrahydrofolate + 1-(5'-Phosphoribosyl)-5-formamido-4-imidazolecarboxamide (R04560, EC 2.1.2.3). Catalysed by phosphoribosylaminoimidazolecarboxamide formyltransferase / IMP cyclohydrolase: purH.
(2S,3S)-3-Hydroxy-2-methylbutanoyl-CoA <=> 2-Methylacetoacetyl-CoA. (2S,3S)-3-Hydroxy-2-methylbutanoyl-CoA + NAD+ <=> 2-Methylacetoacetyl-CoA + NADH + H+ (R04203, EC 1.1.1.35). Catalysed by 3-hydroxyacyl-CoA dehydrogenase / enoyl-CoA hydratase / 3-hydroxybutyryl-CoA epimerase: DSOUD_2782.
(2S,3S)-3-Hydroxy-2-methylbutanoyl-CoA <=> 2-Methylbut-2-enoyl-CoA. (2S,3S)-3-Hydroxy-2-methylbutanoyl-CoA <=> 2-Methylbut-2-enoyl-CoA + H2O (R04204, EC 4.2.1.17). Catalysed by 3-hydroxyacyl-CoA dehydrogenase / enoyl-CoA hydratase / 3-hydroxybutyryl-CoA epimerase: DSOUD_2782.
2-Octaprenyl-6-methoxy-1,4-benzoquinone <=> 2-Octaprenyl-3-methyl-6-methoxy-1,4-benzoquinone. 2-Octaprenyl-6-methoxy-1,4-benzoquinone + S-Adenosyl-L-methionine <=> 2-Octaprenyl-3-methyl-6-methoxy-1,4-benzoquinone + S-Adenosyl-L-homocysteine (R04990). Catalysed by demethylmenaquinone methyltransferase / 2-methoxy-6-polyprenyl-1,4-benzoquinol methylase: DSOUD_2740.
UDP-glucose <=> alpha,alpha'-Trehalose 6-phosphate. UDP-glucose + alpha-D-Glucose 6-phosphate <=> UDP + alpha,alpha'-Trehalose 6-phosphate (R02737, EC 2.4.1.15). Catalysed by trehalose 6-phosphate synthase/phosphatase: DSOUD_0786.
alpha,alpha'-Trehalose 6-phosphate <=> alpha,alpha-Trehalose. alpha,alpha'-Trehalose 6-phosphate + H2O <=> alpha,alpha-Trehalose + Orthophosphate (R02778, EC 3.1.3.12). Catalysed by trehalose 6-phosphate phosphatase: DSOUD_1727; trehalose 6-phosphate synthase/phosphatase: DSOUD_0786.
Enzyme N6-(dihydrolipoyl)lysine + NAD+ <=> Enzyme N6-(lipoyl)lysine + NADH + H+ (R07618, EC 1.8.1.4). Catalysed by dihydrolipoyl dehydrogenase: lpdA-1.

## Other genes on the map
ppdK (DSOUD_3011): pyruvate phosphate dikinase [K01006; EC 2.7.9.1]
plsX (DSOUD_2035): phosphate:acyl-[acyl carrier protein] acyltransferase [K03621; EC 2.3.1.274]
aguB (DSOUD_2183): putative amidohydrolase [K12251; EC 3.5.1.53]
DSOUD_1795: hypothetical protein [K28013; EC 4.3.1.12]

This pathway is Biosynthesis of secondary metabolites - Desulfuromonas soudanensis.
KEGG pathway des01110

## Modules complete in this genome
Lysine biosynthesis, DAP aminotransferase pathway, aspartate => lysine (M00527)
Valine/isoleucine biosynthesis, pyruvate => valine / 2-oxobutanoate => isoleucine (M00019)
Cysteine biosynthesis, serine => cysteine (M00021)
Shikimate pathway, phosphoenolpyruvate + erythrose-4P => chorismate (M00022)
Tryptophan biosynthesis, chorismate => tryptophan (M00023)
Leucine biosynthesis, 2-oxoisovalerate => 2-oxoisocaproate (M00432)
Siroheme biosynthesis, glutamyl-tRNA => siroheme (M00846)
dTDP-L-Rha biosynthesis, Glc-1P => dTDP-L-Rha (M00793)

## Related pathways
Glycolysis / Gluconeogenesis; Citrate cycle (TCA cycle); Pentose phosphate pathway; Ascorbate and aldarate metabolism; Ubiquinone and other terpenoid-quinone biosynthesis; Arginine biosynthesis; Purine metabolism; Alanine, aspartate and glutamate metabolism; Glycine, serine and threonine metabolism; Monobactam biosynthesis; Cysteine and methionine metabolism; Valine, leucine and isoleucine degradation; Valine, leucine and isoleucine biosynthesis; Lysine biosynthesis; Carbapenem biosynthesis; Histidine metabolism; Tryptophan metabolism; Phenylalanine, tyrosine and tryptophan biosynthesis; Novobiocin biosynthesis; Starch and sucrose metabolism; Streptomycin biosynthesis; Polyketide sugar unit biosynthesis; Acarbose and validamycin biosynthesis; Glycerophospholipid metabolism; alpha-Linolenic acid metabolism; Glyoxylate and dicarboxylate metabolism; Butanoate metabolism; Riboflavin metabolism; Pantothenate and CoA biosynthesis; Porphyrin metabolism; Terpenoid backbone biosynthesis; Biosynthesis of various plant secondary metabolites
